AGORA2 Lachnoclostridium nov ERR2221159: Nucleotide interconversion
Organism: Lachnoclostridium nov ERR2221159
48 reactions and 40 genes.
Reactions are grouped by the subsystem they have in other AGORA2 strains.

- AMP + ATP <=> 2 ADP in the cytoplasm. Adenylate Kinase (EC 2.7.4.3), encoded by ERR2221159.contigs.RAST.CDS.1109.
- ADPribose + H2O => AMP + 2 H+ + alpha-D-Ribose 5-phosphate in the cytoplasm. ADPribose Diphosphatase (EC 3.6.1.13), encoded by ERR2221159.contigs.RAST.CDS.2163 or ERR2221159.contigs.RAST.CDS.654 or ERR2221159.contigs.RAST.CDS.1531.
- L-aspartate + GTP + IMP => N6-(1,2-Dicarboxyethyl)-AMP + GDP + 2 H+ + phosphate in the cytoplasm. Adenylosuccinate Synthase (EC 6.3.4.4), encoded by ERR2221159.contigs.RAST.CDS.1316.
- H2O + adenosine 3,5-bismonophosphate(4-) => AMP + phosphate in the cytoplasm. 3, 5-Bisphosphate Nucleotidase (EC 3.1.3.7, 3.1.3.97), no gene assigned.
- ATP + Cytidine => ADP + CMP + H+ in the cytoplasm. ATPcytidine 5-Phosphotransferase (EC 2.7.1.213, 2.7.1.48), encoded by ERR2221159.contigs.RAST.CDS.1375.
- Cytidine + GTP => CMP + GDP + H+ in the cytoplasm. cytidine kinase (GTP) (EC 2.7.1.213, 2.7.1.48), encoded by ERR2221159.contigs.RAST.CDS.1375.
- Cytidine + ITP(3-) => CMP + H+ + IDP(3-) in the cytoplasm. ITPcytidine 5-phosphotransferase (EC 2.7.4.14), encoded by ERR2221159.contigs.RAST.CDS.3199 or ERR2221159.contigs.RAST.CDS.1264 or ERR2221159.contigs.RAST.CDS.1775 or ERR2221159.contigs.RAST.CDS.1799 or ERR2221159.contigs.RAST.CDS.4029 or ERR2221159.contigs.RAST.CDS.82 or ERR2221159.contigs.RAST.CDS.983.
- ATP + CMP <=> ADP + CDP in the cytoplasm. Cytidylate Kinase (CMP) (EC 2.7.4.14, 2.7.4.25), encoded by ERR2221159.contigs.RAST.CDS.1775 or ERR2221159.contigs.RAST.CDS.1799 or ERR2221159.contigs.RAST.CDS.4029 or ERR2221159.contigs.RAST.CDS.3199 or ERR2221159.contigs.RAST.CDS.1264 or ERR2221159.contigs.RAST.CDS.983 or ERR2221159.contigs.RAST.CDS.82.
- CDP + Reduced thioredoxin => dCDP + H2O + Oxidized thioredoxin in the cytoplasm. Ribonucleoside-Diphosphate Reductase (CDP) (EC 1.17.4.1), encoded by ERR2221159.contigs.RAST.CDS.3196 or ERR2221159.contigs.RAST.CDS.3195.
- ATP + dCMP <=> ADP + dCDP in the cytoplasm. Cytidylate Kinase (dCMP) (EC 2.7.4.13, 2.7.4.14, 2.7.4.25), encoded by ERR2221159.contigs.RAST.CDS.1775 or ERR2221159.contigs.RAST.CDS.4029 or ERR2221159.contigs.RAST.CDS.1799 or ERR2221159.contigs.RAST.CDS.3199 or ERR2221159.contigs.RAST.CDS.1264 or ERR2221159.contigs.RAST.CDS.82 or ERR2221159.contigs.RAST.CDS.983.
- ATP + dGMP <=> ADP + dGDP in the cytoplasm. Deoxyguanylate Kinase (dGMP:ATP) (EC 2.7.4.12, 2.7.4.13, 2.7.4.8), encoded by ERR2221159.contigs.RAST.CDS.2078 or ERR2221159.contigs.RAST.CDS.4160.
- Deoxyuridine + phosphate <=> 2-Deoxy-D-ribose 1-phosphate + uracil in the cytoplasm. Deoxyuridine Phosphorylase (EC 2.4.2.1, 2.4.2.2, 2.4.2.3, 2.4.2.4), encoded by ERR2221159.contigs.RAST.CDS.3470 or ERR2221159.contigs.RAST.CDS.1622.
- H2O + IMP + NAD+ => H+ + NADH + Xanthosine 5-phosphate in the cytoplasm. IMP Dehydrogenase (EC 1.1.1.205), encoded by ERR2221159.contigs.RAST.CDS.4754 or ERR2221159.contigs.RAST.CDS.1729.
- ATP + L-glutamine + H2O + Xanthosine 5-phosphate => AMP + L-glutamate + GMP + 2 H+ + Diphosphate in the cytoplasm. GMP Synthase (EC 6.3.5.2), encoded by ERR2221159.contigs.RAST.CDS.3974 or ERR2221159.contigs.RAST.CDS.2103 or ERR2221159.contigs.RAST.CDS.3332 or ERR2221159.contigs.RAST.CDS.1489.
- ATP + GMP <=> ADP + GDP in the cytoplasm. Guanylate Kinase (GMP:ATP) (EC 2.7.4.8), encoded by ERR2221159.contigs.RAST.CDS.4160 or ERR2221159.contigs.RAST.CDS.2078.
- dATP + GMP <=> dADP + GDP in the cytoplasm. guanylate kinase (GMPdATP) (EC 2.7.4.8), encoded by ERR2221159.contigs.RAST.CDS.4160 or ERR2221159.contigs.RAST.CDS.2078.
- ATP + dAMP(2-) <=> ADP + dADP in the cytoplasm. ATP:AMP Phosphotransferase Ec:2.7.4.11, encoded by ERR2221159.contigs.RAST.CDS.1109.
- GMP + H2O => Guanosine + phosphate in the cytoplasm. 5-Nucleotidase (GMP) (EC 3.1.3.5), encoded by ERR2221159.contigs.RAST.CDS.1739.
- Guanosine + H2O => Guanine + D-ribose in the cytoplasm. Guanosine ribohydrolase (EC 3.2.2.1), encoded by ERR2221159.contigs.RAST.CDS.3535.
- H2O + Xanthosine 5-phosphate => phosphate + xanthosine in the cytoplasm. 5-Nucleotidase (XMP) (EC 3.1.3.5), encoded by ERR2221159.contigs.RAST.CDS.1739.
- phosphate + xanthosine <=> alpha-D-Ribose 1-phosphate + Xanthine in the cytoplasm. Purine-Nucleoside Phosphorylase (Xanthosine) (EC 2.4.2.-, 2.4.2.1), encoded by ERR2221159.contigs.RAST.CDS.3470 or ERR2221159.contigs.RAST.CDS.1622.
- Adenosine + phosphate <=> Adenine + alpha-D-Ribose 1-phosphate in the cytoplasm. Purine-Nucleoside Phosphorylase (Adenosine) (EC 2.4.2.1), encoded by ERR2221159.contigs.RAST.CDS.3470 or ERR2221159.contigs.RAST.CDS.1622.
- Adenine + H2O + H+ => Hypoxanthine + Ammonium in the cytoplasm. adenine deaminase (EC 3.5.4.2), encoded by ERR2221159.contigs.RAST.CDS.3734 or ERR2221159.contigs.RAST.CDS.4402 or ERR2221159.contigs.RAST.CDS.4403.
- H2O + Hypoxanthine + NAD+ => H+ + NADH + Xanthine in the cytoplasm. hypoxanthine dehydrogenase (EC 1.17.1.4), encoded by ERR2221159.contigs.RAST.CDS.169 or ERR2221159.contigs.RAST.CDS.184 or ERR2221159.contigs.RAST.CDS.183 or ERR2221159.contigs.RAST.CDS.182.
- H2O + xanthosine => D-ribose + Xanthine in the cytoplasm. Xanthosine hydrolase (EC 3.2.2.8), encoded by ERR2221159.contigs.RAST.CDS.3535.
- H2O + Inosine => Hypoxanthine + D-ribose in the cytoplasm. Inosine hydrolase (EC 3.2.2.8), encoded by ERR2221159.contigs.RAST.CDS.3535.
- ATP + GDP <=> ADP + GTP in the cytoplasm. Nucleoside-Diphosphate Kinase (ATP:GDP) (EC 2.7.4.6), no gene assigned.
- ATP + UDP <=> ADP + UTP in the cytoplasm. Nucleoside-Diphosphate Kinase (ATP:UDP) (EC 2.7.4.6), no gene assigned.
- ATP + Ammonium + UTP => ADP + CTP + 2 H+ + phosphate in the cytoplasm. CTP Synthase (NH3) (EC 6.3.4.2), encoded by ERR2221159.contigs.RAST.CDS.2239.
- CTP + H2O + H+ => Ammonium + UTP in the cytoplasm. dCTP deaminase (EC 3.5.4.13), encoded by ERR2221159.contigs.RAST.CDS.2605.
- Cytidine + UTP => CMP + H+ + UDP in the cytoplasm. UTPcytidine 5-phosphotransferase (EC 2.7.1.48), encoded by ERR2221159.contigs.RAST.CDS.1375.
- Reduced thioredoxin + UTP => dUTP + H2O + Oxidized thioredoxin in the cytoplasm. ribonucleoside-triphosphate reductase (UTP) (EC 1.17.4.2), encoded by ERR2221159.contigs.RAST.CDS.1342 or ERR2221159.contigs.RAST.CDS.2001.
- CTP + Reduced thioredoxin => dCTP + H2O + Oxidized thioredoxin in the cytoplasm. ribonucleoside-triphosphate reductase (CTP) (EC 1.17.4.2), encoded by ERR2221159.contigs.RAST.CDS.1342 or ERR2221159.contigs.RAST.CDS.2001.
- dCTP + H2O + H+ => dUTP + Ammonium in the cytoplasm. dCTP deaminase (EC 3.5.4.13), encoded by ERR2221159.contigs.RAST.CDS.2605.
- dAMP(2-) + H2O => 2-deoxyadenosine + phosphate in the cytoplasm. 5-Nucleotidase (dAMP) (EC 3.1.3.5, 3.1.3.89), encoded by ERR2221159.contigs.RAST.CDS.1739.
- AMP + H2O => Adenosine + phosphate in the cytoplasm. 5-Nucleotidase (AMP) (EC 3.1.3.5), encoded by ERR2221159.contigs.RAST.CDS.1739.
- dGMP + H2O => Deoxyguanosine + phosphate in the cytoplasm. 5-Nucleotidase (dGMP) (EC 3.1.3.5, 3.1.3.89), encoded by ERR2221159.contigs.RAST.CDS.1739.
- ADP + Reduced thioredoxin => dADP + H2O + Oxidized thioredoxin in the cytoplasm. Ribonucleoside-Diphosphate Reductase (ADP) (EC 1.17.4.1), encoded by ERR2221159.contigs.RAST.CDS.3196 or ERR2221159.contigs.RAST.CDS.3195.
- GDP + Reduced thioredoxin => dGDP + H2O + Oxidized thioredoxin in the cytoplasm. Ribonucleoside-Diphosphate Reductase (GDP) (EC 1.17.4.1), encoded by ERR2221159.contigs.RAST.CDS.3196 or ERR2221159.contigs.RAST.CDS.3195.
- Reduced thioredoxin + UDP => dUDP + H2O + Oxidized thioredoxin in the cytoplasm. Ribonucleoside-Diphosphate Reductase (UDP) (EC 1.17.4.1), encoded by ERR2221159.contigs.RAST.CDS.3196 or ERR2221159.contigs.RAST.CDS.3195.
- ATP + Reduced thioredoxin => dATP + H2O + Oxidized thioredoxin in the cytoplasm. ribonucleoside-triphosphate reductase (ATP) (EC 1.17.4.2), encoded by ERR2221159.contigs.RAST.CDS.2001 or ERR2221159.contigs.RAST.CDS.1342.
- GTP + Reduced thioredoxin => dGTP + H2O + Oxidized thioredoxin in the cytoplasm. ribonucleoside-triphosphate reductase (GTP) (EC 1.17.4.2), encoded by ERR2221159.contigs.RAST.CDS.1342 or ERR2221159.contigs.RAST.CDS.2001.
- dGTP + H2O => Deoxyguanosine + triphosphate(5-) in the cytoplasm. Nucleoside triphosphate tripolyhydrolase (EC 3.1.5.1), encoded by ERR2221159.contigs.RAST.CDS.2092.
- AMP + triphosphate(5-) <=> ADP + Diphosphate in the cytoplasm. adenylate kinase (Inorganic triphosphate) (EC 2.7.4.3), encoded by ERR2221159.contigs.RAST.CDS.1109.
- dUMP + 5,10-Methylenetetrahydrofolate => 7,8-Dihydrofolate + dTMP in the cytoplasm. Thymidylate Synthase (EC 2.1.1.45), encoded by ERR2221159.contigs.RAST.CDS.2678.
- ATP + dTMP => ADP + dTDP in the cytoplasm. DTMP Kinase (EC 2.7.4.12, 2.7.4.13, 2.7.4.9), no gene assigned.
- ATP + dTDP <=> ADP + dTTP in the cytoplasm. Nucleoside-Diphosphate Kinase (ATP:dTDP) (EC 2.7.4.6), no gene assigned.
- ATP + UMP <=> ADP + UDP in the cytoplasm. UMP Kinase (EC 2.7.4.14, 2.7.4.22, 2.7.4.4), no gene assigned.